PHAs Metabolism in an organism or community that the file does not name
Subsystem of SRR9220006.asm1 (Gibbons-Lab/2021_microbiome_course_data), a genome-scale metabolic model of an organism or community that the file does not name. It holds 68 reactions and 2 genes.
The model file names no subsystems; reactions are grouped by the subsystem or pathway that their identifiers have in BiGG, VMH, KEGG or MetaCyc, so a group may be only a fragment of its pathway.

- 3 Hydroxpypentoyl CoA ⇌ H2O + Pent-2-enoyl-CoA in the cytosol. 3 hydroxyacyl Coa dehydratase   3R  3 hydroxypentanoyl CoA, no gene assigned.
- 3 Hydroxpypentoyl CoA + H2O → 3 Hydroxypentanoic acid + CoA + H+ in the cytosol. R hydroxy acyl CoA thioesterase  C50, encoded by k141_8_45.
- 3-Oxodecanoyl-CoA + H+ + NADPH ⇌ (R)-Hydroxydecanoyl-CoA + NADP+ in the cytosol. 3R  3 Hydroxyacyl CoANADP oxidoreductase (EC 1.1.1.36), encoded by k141_10_148.
- (R)-Hydroxydecanoyl-CoA + H2O → 3 hydroxydecanoic acid + CoA + H+ in the cytosol. R hydroxy acyl CoA thioesterase  C100, encoded by k141_8_45.
- 3 hydroxydecanoic acid + ATP + CoA → (R)-Hydroxydecanoyl-CoA + AMP + Diphosphate in the cytosol. R 3 Hydroxyacid Acyl CoA Synthetase  C100, no gene assigned.
- 3-Oxododecanoyl-CoA + H+ + NADPH ⇌ (R)-3-Hydroxydodecanoyl-CoA + NADP+ in the cytosol. R  Hydroxyacyl CoANADP oxidoreductase, encoded by k141_10_148.
- (R)-3-Hydroxydodecanoyl-CoA + H2O → 3 Hydroxydodecanoic acid + CoA + H+ in the cytosol. R hydroxy acyl CoA thioesterase  C120, encoded by k141_8_45.
- 3 Hydroxydodecanoic acid + ATP + CoA → (R)-3-Hydroxydodecanoyl-CoA + AMP + Diphosphate in the cytosol. R 3 Hydroxyacid Acyl CoA Synthetase  C120, no gene assigned.
- 3 oxo 5Z dodedecenyl CoA + H+ + NADPH ⇌ (R)-Hydroxydodecanoyl-5-en-CoA + NADP+ in the cytosol. R  Hydroxyacyl CoANADP oxidoreductase, encoded by k141_10_148.
- (R)-Hydroxydodecanoyl-5-en-CoA + H2O → 3 Hydroxydodecanoic 5 en acid + CoA + H+ in the cytosol. R hydroxy acyl CoA thioesterase  C121, encoded by k141_8_45.
- 3 Hydroxydodecanoic 5 en acid + ATP + CoA → (R)-Hydroxydodecanoyl-5-en-CoA + AMP + Diphosphate in the cytosol. R 3 Hydroxyacid Acyl CoA Synthetase  C121, no gene assigned.
- 3 oxo 6Z dodedecenyl CoA + H+ + NADPH ⇌ 3 hydroxy 6Z dodedecenyl CoA + NADP+ in the cytosol. R  Hydroxyacyl CoANADP oxidoreductase, encoded by k141_10_148.
- 3 hydroxy 6Z dodedecenyl CoA + H2O → 3 Hydroxydodecanoic 6 en acid + CoA + H+ in the cytosol. R hydroxy acyl CoA thioesterase  C121d6, encoded by k141_8_45.
- 3 Hydroxydodecanoic 6 en acid + ATP + CoA → 3 hydroxy 6Z dodedecenyl CoA + AMP + Diphosphate in the cytosol. R 3 Hydroxyacid Acyl CoA Synthetase  C121d6, no gene assigned.
- 3-Oxotetradecanoyl-CoA + H+ + NADPH ⇌ (R)-3-hydroxytetradecanoyl-coa + NADP+ in the cytosol. 3R  3 Hydroxyacyl CoANADP oxidoreductase (EC 1.1.1.36), encoded by k141_10_148.
- (R)-3-hydroxytetradecanoyl-coa + H2O → 3 Hydroxytetradecanoic acid + CoA + H+ in the cytosol. R hydroxy acyl CoA thioesterase  C140, encoded by k141_8_45.
- 3 Hydroxytetradecanoic acid + ATP + CoA → (R)-3-hydroxytetradecanoyl-coa + AMP + Diphosphate in the cytosol. R 3 Hydroxyacid Acyl CoA Synthetase  C140, no gene assigned.
- 3 oxo 5Z tetradecenyl CoA + H+ + NADPH ⇌ 3 hydroxy 5Z tetradecenyl CoA + NADP+ in the cytosol. R  Hydroxyacyl CoANADP oxidoreductase, encoded by k141_10_148.
- 3 hydroxy 5Z tetradecenyl CoA + H2O → 3 hydroxy 5Z tetradecenic acid + CoA + H+ in the cytosol. R hydroxy acyl CoA thioesterase  C141, encoded by k141_8_45.
- 3 hydroxy 5Z tetradecenic acid + ATP + CoA → 3 hydroxy 5Z tetradecenyl CoA + AMP + Diphosphate in the cytosol. R 3 Hydroxyacid Acyl CoA Synthetase  C141, no gene assigned.
- 3 oxo 7Z tetradecenyl CoA + H+ + NADPH ⇌ (R)-3-hydroxy-cis-myristol-7-eoyl-CoA + NADP+ in the cytosol. R  Hydroxyacyl CoANADP oxidoreductase, encoded by k141_10_148.
- (R)-3-hydroxy-cis-myristol-7-eoyl-CoA + H2O → 3 hydroxy cis myristol 7 en + CoA + H+ in the cytosol. R hydroxy acyl CoA thioesterase  C141, encoded by k141_8_45.
- 3 hydroxy cis myristol 7 en + ATP + CoA → (R)-3-hydroxy-cis-myristol-7-eoyl-CoA + AMP + Diphosphate in the cytosol. R 3 Hydroxyacid Acyl CoA Synthetase  C141, no gene assigned.
- 3 oxo 5Z 8Z tetradec dienyl CoA + H+ + NADPH ⇌ 3 hydroxy 5Z 8Z tetradecedienyl CoA + NADP+ in the cytosol. R  Hydroxyacyl CoANADP oxidoreductase, encoded by k141_10_148.
- 3 hydroxy 5Z 8Z tetradecedienyl CoA + H2O → 3 hydroxy 5Z 8Z tetradecedienic acid + CoA + H+ in the cytosol. R hydroxy acyl CoA thioesterase  C142, encoded by k141_8_45.
- 3 hydroxy 5Z 8Z tetradecedienic acid + ATP + CoA → 3 hydroxy 5Z 8Z tetradecedienyl CoA + AMP + Diphosphate in the cytosol. R 3 Hydroxyacid Acyl CoA Synthetase  C142, no gene assigned.
- 3-Oxohexanoyl-CoA + H+ + NADPH ⇌ (R)-Hydroxyhexanoyl-CoA + NADP+ in the cytosol. 3R  3 Hydroxyacyl CoANADP oxidoreductase (EC 1.1.1.36), encoded by k141_10_148.
- (R)-Hydroxyhexanoyl-CoA + H2O → 3 hydroxyhexanoic acid + CoA + H+ in the cytosol. R hydroxy acyl CoA thioesterase  C60, encoded by k141_8_45.
- 3 hydroxyhexanoic acid + ATP + CoA → (R)-Hydroxyhexanoyl-CoA + AMP + Diphosphate in the cytosol. R 3 Hydroxyacid Acyl CoA Synthetase  C60, no gene assigned.
- 3 oxoheptanoyl CoA + H+ + NADPH ⇌ 3 Hydroxyheptanoyl CoA + NADP+ in the cytosol. 3R  3 Hydroxyacyl CoANADP oxidoreductase, encoded by k141_10_148.
- 3 Hydroxyheptanoyl CoA + H2O → 3 hydroxyheptanoic acid + CoA + H+ in the cytosol. R hydroxy acyl CoA thioesterase  C70, encoded by k141_8_45.
- 3 hydroxyheptanoic acid + ATP + CoA → 3 Hydroxyheptanoyl CoA + AMP + Diphosphate in the cytosol. R 3 Hydroxyacid Acyl CoA Synthetase  C70, no gene assigned.
- 3-Oxooctanoyl-CoA + H+ + NADPH ⇌ (R)-Hydroxyoctanoyl-CoA + NADP+ in the cytosol. 3R  3 Hydroxyacyl CoANADP oxidoreductase (EC 1.1.1.36), encoded by k141_10_148.
- (R)-Hydroxyoctanoyl-CoA + H2O → 3 hydroxyoctanoic acid + CoA + H+ in the cytosol. R hydroxy acyl CoA thioesterase  C80, encoded by k141_8_45.
- 3 Oxononanoyl CoA + H+ + NADPH ⇌ 3 Hydroxynonanoyl CoA + NADP+ in the cytosol. 3R  3 Hydroxyacyl CoANADP oxidoreductase, encoded by k141_10_148.
- 3 Hydroxynonanoyl CoA + H2O → 3 hydroxynonanoic acid + CoA + H+ in the cytosol. R hydroxy acyl CoA thioesterase  C90, encoded by k141_8_45.
- 3 hydroxynonanoic acid + ATP + CoA → 3 Hydroxynonanoyl CoA + AMP + Diphosphate in the cytosol. R 3 Hydroxyacid Acyl CoA Synthetase  C90, no gene assigned.
- 3 Oxophenyldecanoyl CoA + H+ + NADPH ⇌ 3 Hydroxyphenyldecanoyl CoA + NADP+ in the cytosol. R  Hydroxyacyl CoANADP oxidoreductase, encoded by k141_10_148.
- 3 Hydroxyphenyldecanoyl CoA + H2O → 3 Hydroxy 10 phenyldecanoic acid + CoA + H+ in the cytosol. R hydroxy phenyl acyl CoA thioesterase  Phenyl C100, encoded by k141_8_45.
- 3 Hydroxy 10 phenyldecanoic acid + ATP + CoA → 3 Hydroxyphenyldecanoyl CoA + AMP + Diphosphate in the cytosol. R 3 Hydroxyacid Acyl CoA Synthetase  Phenyl C100, no gene assigned.
- 3 Oxophenylbutanoyl CoA + H+ + NADPH ⇌ 3 Hydroxyphenylbutanoyl CoA + NADP+ in the cytosol. R  Hydroxyacyl CoANADP oxidoreductase, encoded by k141_10_148.
- 3 Hydroxyphenylbutanoyl CoA + H2O → 3 Hydroxyphenylbutanoic acid + CoA + H+ in the cytosol. R hydroxy phenyl acyl CoA thioesterase  Phenyl C40, encoded by k141_8_45.
- 3 Hydroxyphenylbutanoic acid + ATP + CoA → 3 Hydroxyphenylbutanoyl CoA + AMP + Diphosphate in the cytosol. R 3 Hydroxyacid Acyl CoA Synthetase  Phenyl C40, no gene assigned.
- 3 Oxophenylpentanoyl CoA + H+ + NADPH ⇌ 3 Hydroxyphenylpentanoyl CoA + NADP+ in the cytosol. R  Hydroxyacyl CoANADP oxidoreductase, encoded by k141_10_148.
- 3 Hydroxyphenylpentanoyl CoA + H2O → 3 Hydroxy 5 phenylpentanoic acic + CoA + H+ in the cytosol. R hydroxy phenyl acyl CoA thioesterase  Phenyl C50, encoded by k141_8_45.
- 3 Hydroxy 5 phenylpentanoic acic + ATP + CoA → 3 Hydroxyphenylpentanoyl CoA + AMP + Diphosphate in the cytosol. R 3 Hydroxyacid Acyl CoA Synthetase  Phenyl C50, no gene assigned.
- 3 Oxophenylhexanoyl CoA + H+ + NADPH ⇌ 3 Hydroxyphenylhexanoyl CoA + NADP+ in the cytosol. R  Hydroxyacyl CoANADP oxidoreductase, encoded by k141_10_148.
- 3 Hydroxyphenylhexanoyl CoA + H2O → 3 Hydroxy 6 phenylhexanoic acid + CoA + H+ in the cytosol. R hydroxy phenyl acyl CoA thioesterase  Phenyl C60, encoded by k141_8_45.
- 3 Hydroxy 6 phenylhexanoic acid + ATP + CoA → 3 Hydroxyphenylhexanoyl CoA + AMP + Diphosphate in the cytosol. R 3 Hydroxyacid Acyl CoA Synthetase  Phenyl C60, no gene assigned.
- 3 Oxophenylheptanoyl CoA + H+ + NADPH ⇌ 3 Hydroxyphenylheptanoyl CoA + NADP+ in the cytosol. R  Hydroxyacyl CoANADP oxidoreductase, encoded by k141_10_148.
- 3 Hydroxyphenylheptanoyl CoA + H2O → 3 Hydroxy 7 phenylheptanoic acid + CoA + H+ in the cytosol. R hydroxy phenyl acyl CoA thioesterase  Phenyl C70, encoded by k141_8_45.
- 3 Hydroxy 7 phenylheptanoic acid + ATP + CoA → 3 Hydroxyphenylheptanoyl CoA + AMP + Diphosphate in the cytosol. R 3 Hydroxyacid Acyl CoA Synthetase  Phenyl C70, no gene assigned.
- 3 Oxophenyloctanoyl CoA + H+ + NADPH ⇌ 3 Hydroxyphenyloctanoyl CoA + NADP+ in the cytosol. R  Hydroxyacyl CoANADP oxidoreductase, encoded by k141_10_148.
- 3 Hydroxyphenyloctanoyl CoA + H2O → 3 Hydroxy 8 phenyloctanoic acid + CoA + H+ in the cytosol. R hydroxy phenyl acyl CoA thioesterase  Phenyl C80, encoded by k141_8_45.
- 3 Hydroxy 8 phenyloctanoic acid + ATP + CoA → 3 Hydroxyphenyloctanoyl CoA + AMP + Diphosphate in the cytosol. R 3 Hydroxyacid Acyl CoA Synthetase  Phenyl C80, no gene assigned.
- 3 Oxophenylnonanoyl CoA + H+ + NADPH ⇌ 3 Hydroxyphenylnonanoyl CoA + NADP+ in the cytosol. R  Hydroxyacyl CoANADP oxidoreductase, encoded by k141_10_148.
- 3 Hydroxyphenylnonanoyl CoA + H2O → 3 Hydroxy 9 phenylnonanoic acid + CoA + H+ in the cytosol. R hydroxy phenyl acyl CoA thioesterase  Phenyl C90, encoded by k141_8_45.
- 3 Hydroxy 9 phenylnonanoic acid + ATP + CoA → 3 Hydroxyphenylnonanoyl CoA + AMP + Diphosphate in the cytosol. R 3 Hydroxyacid Acyl CoA Synthetase  Phenyl C90, no gene assigned.
- 3 Oxo 6 acetylthiohexanoyl CoA + H+ + NADPH ⇌ 3 Hydroxy 6 acetylthiohexanoyl CoA + NADP+ in the cytosol. R  Hydroxyacyl CoANADP oxidoreductase, encoded by k141_10_148.
- 3 Hydroxy 6 acetylthiohexanoyl CoA + H2O → 3 Hydroxy 6acetylthiohexanoic acid + CoA + H+ in the cytosol. R hydroxy acetylthio acyl CoA thioesterase  Acetylthio C60, encoded by k141_8_45.
- 3 Hydroxy 6acetylthiohexanoic acid + ATP + CoA → 3 Hydroxy 6 acetylthiohexanoyl CoA + AMP + Diphosphate in the cytosol. R 3 Hydroxyacid Acyl CoA Synthetase  Acetylthio C60, no gene assigned.
- 3 Hydroxy 4Z decenic acid + ATP + CoA → 3 Hydroxy 4Z decenoyl CoA + AMP + Diphosphate in the cytosol. R 3 Hydroxyacid Acyl CoA Synthetase  C101, no gene assigned.
- 3 Hydroxy 4Z decenoyl CoA ⇌ 2 trans 4 cis decadienoyl CoA + H2O in the cytosol. 3 hydroxyacyl Coa dehydratase   R  3 hydroxy  4Z  decenyl CoA, no gene assigned.
- 3 Hydroxy 4Z decenoyl CoA + H2O → 3 Hydroxy 4Z decenic acid + CoA + H+ in the cytosol. R hydroxy phenyl acyl CoA thioesterase  C101, encoded by k141_8_45.
- 3 Hydroxyhexadecanoic acid + ATP + CoA → 3 Hydroxyhexadecanoyl CoA + AMP + Diphosphate in the cytosol. R 3 Hydroxyacid Acyl CoA Synthetase  C160, no gene assigned.
- 3 Hydroxyhexadecanoyl CoA + H2O → 3 Hydroxyhexadecanoic acid + CoA + H+ in the cytosol. R hydroxy acyl CoA thioesterase  C160, encoded by k141_8_45.
- 3 Hydroxy 4 acetylthiobutanoic acid + ATP + CoA → 3 Hydroxy 4 acetylthiobutanyl CoA + AMP + Diphosphate in the cytosol. R 3 Hydroxyacid Acyl CoA Synthetase  Acetylthio C40, no gene assigned.
- 3 Hydroxy 4 acetylthiobutanyl CoA + H2O → 3 Hydroxy 4 acetylthiobutanoic acid + CoA + H+ in the cytosol. R hydroxy acetylthio acyl CoA thioesterase  Acetylthio C40, encoded by k141_8_45.

Genes: k141_8_45, k141_10_148